EMBL GEMs Prevotella histicola JCM 15637 DNF00424: Lipids
Organism: Prevotella histicola JCM 15637 DNF00424
3 reactions and 1 gene.
The model file names no subsystems; reactions are grouped by the subsystem or pathway that their identifiers have in BiGG, VMH, KEGG or MetaCyc, so a group may be only a fragment of its pathway.

1. Acetyl CoA C acyltransferase  decanoyl CoA, EC 2.3.1.16
   Acetyl-CoA + Decanoyl CoA <=> 3-Oxododecanoyl-CoA + Coenzyme A  (cytosol)

2. Acyl CoA dehydrogenase  2 methylbutnoyl CoA, EC 1.3.99.2
   O2 + 2 2-Methylbutanoyl-CoA => 2 H2O + 2 Trans-2-Methylbut-2-enoyl-CoA  (cytosol)

3. Acyl CoA dehydrogenase  decanoyl CoA, EC 1.1.1, 1.3.99.3
   Nicotinamide adenine dinucleotide + Decanoyl CoA <=> Trans-Dec-2-enoyl-CoA + H+ + Nicotinamide adenine dinucleotide - reduced  (cytosol)
   Genes: ACZ48L_RS04435